Pathway: Pentose phosphate pathway - Pseudomonas sp. HN11
KEGG pathway pshn00030
Organism: Pseudomonas sp. HN11 (Prokaryotes > Bacteria > other Gammaproteobacteria > Pseudomonas)
The steps and any description are KEGG's general ones. This genome's genes are matched to them by orthology.
Only part of this genome's gene assignments is listed here.
Class: Metabolism > Carbohydrate metabolism

[Pentose phosphate pathway, oxidative phase, glucose-6P => ribulose-5P (module M00006, complete in this genome)]
1. beta-D-Glucose 6-phosphate => D-Glucono-1,5-lactone 6-phosphate. beta-D-Glucose 6-phosphate + NADP+ <=> D-Glucono-1,5-lactone 6-phosphate + NADPH + H+ (R02736, EC 1.1.1.363, 1.1.1.49). Catalysed by glucose-6-phosphate 1-dehydrogenase: zwf (LVW35_12120), zwf (LVW35_22555). Alternatively: beta-D-Glucose 6-phosphate + NAD+ <=> D-Glucono-1,5-lactone 6-phosphate + NADH + H+ (R10907, EC 1.1.1.363). Catalysed by glucose-6-phosphate 1-dehydrogenase: zwf.
2. D-Glucono-1,5-lactone 6-phosphate => 6-Phospho-D-gluconate. D-Glucono-1,5-lactone 6-phosphate + H2O <=> 6-Phospho-D-gluconate (R02035, EC 3.1.1.31). Catalysed by 6-phosphogluconolactonase: pgl (LVW35_22550).
3. 6-Phospho-D-gluconate => D-Ribulose 5-phosphate. 6-Phospho-D-gluconate + NADP+ <=> D-Ribulose 5-phosphate + CO2 + NADPH + H+ (R01528, EC 1.1.1.44). Catalysed by 6-phosphogluconate dehydrogenase: gnd (LVW35_12115). Alternatively: 6-Phospho-D-gluconate + NAD+ <=> D-Ribulose 5-phosphate + CO2 + NADH + H+ (R10221, EC 1.1.1.343). Catalysed by 6-phosphogluconate dehydrogenase: gnd.

[Further reactions]
D-Ribulose 5-phosphate <=> D-Ribose 5-phosphate. D-Ribose 5-phosphate <=> D-Ribulose 5-phosphate (R01056, EC 5.3.1.6). Catalysed by ribose 5-phosphate isomerase A: rpiA (LVW35_27230).
6-Phospho-D-gluconate => 2-Dehydro-3-deoxy-6-phospho-D-gluconate. 6-Phospho-D-gluconate <=> 2-Dehydro-3-deoxy-6-phospho-D-gluconate + H2O (R02036, EC 4.2.1.12). Catalysed by phosphogluconate dehydratase: edd (LVW35_23130).
D-Ribose <=> D-Ribose 5-phosphate. ATP + D-Ribose <=> ADP + D-Ribose 5-phosphate (R01051, EC 2.7.1.15). Catalysed by ribokinase: rbsK (LVW35_18815).
alpha-D-Ribose 1-phosphate <=> D-Ribose 5-phosphate (R01057, EC 5.4.2.2). Catalysed by phosphoglucomutase: pgm (LVW35_15155).
Deoxyribose <=> 2-Deoxy-D-ribose 5-phosphate. 2-Deoxy-D-ribose 5-phosphate + ADP <=> Deoxyribose + ATP (R02750, EC 2.7.1.15). Catalysed by ribokinase: rbsK.

[Modules complete in this genome]
Pentose phosphate pathway, oxidative phase, glucose-6P => ribulose-5P (M00006)
Pentose phosphate pathway, non-oxidative phase, fructose-6P => ribose-5P (M00007)
